P3_E10 (Mvgnu/glyclact): Glyoxylate and dicarboxylate metabolism
Organism: an organism or community that the file does not name
5 reactions and 6 genes.
The model file names no subsystems; reactions are grouped by the subsystem or pathway that their identifiers have in BiGG, VMH, KEGG or MetaCyc, so a group may be only a fragment of its pathway.

reaction | equation | compartment | EC | gene rule | PMID
2-dehydro-3-deoxy-phosphogluconate aldolase | 4 Hydroxy 2 oxoglutarate <=> Glyoxylate + Pyruvate | cytosol | 4.1.3.16, 4.1.3.42 | - | -
Glyoxylate oxidase | Glyoxylate + H2O + NAD+ => 2 H+ + NADH + Oxalate | cytosol | - | CIOKGNMK_01576 | -
Glycolate oxidase | Glycolate + O2 => Glyoxylate + Hydrogen peroxide | cytosol | 1.1.3.15 | CIOKGNMK_00338 or CIOKGNMK_03701 | -
Glycine oxidase | Glycine + H2O + O2 => Glyoxylate + Hydrogen peroxide + Ammonium | cytosol | 1.4.3.19, 1.4.3.3 | CIOKGNMK_00272 or CIOKGNMK_04355 | -
Tartronate semialdehyde reductase (NADP) | 2-Hydroxy-3-oxopropanoate + H+ + NADPH => (R)-Glycerate + NADP+ | cytosol | - | CIOKGNMK_01640 | -